One subsystem of filtered-Reactions.tbl (DriesClose/Validation-PaRMMoSaHN), a genome-scale metabolic model of an organism or community that the file does not name: 43 reactions and 5 genes.

1. 2,5-dioxopentanoate:NADP+ 5-oxidoreductase, EC 1.2.1.3, 1.1.1.70
   H2O + NADP + 2,5-Dioxopentanoate <-> 2 H+ + 2-Oxoglutarate + NADPH  (cytosol)
   Genes: BPNJPA_01710 or BPNJPA_01715 or BPNJPA_14555

2. Acetaldehyde:NAD+ oxidoreductase, EC 1.2.1.3, 1.1.1.70
   H2O + NAD + Acetaldehyde -> 2 H+ + NADH + Acetate  (cytosol)
   Genes: BPNJPA_01710 or BPNJPA_01715 or BPNJPA_14555

3. 3-aminopropanal:NAD+ oxidoreductase, EC 1.2.1.3, 1.1.1.70
   2 H+ + NADH + beta-Alanine <-> H2O + NAD + 3-Aminopropanal  (cytosol)
   Genes: BPNJPA_01710 or BPNJPA_01715 or BPNJPA_14555

4. D-Glyceraldehyde:NAD+ oxidoreductase, EC 1.2.1.3, 1.1.1.70
   H2O + NAD + D-Glyceraldehyde -> 2 H+ + NADH + Glycerate  (cytosol)
   Genes: BPNJPA_01710 or BPNJPA_01715 or BPNJPA_14555

5. 4-Aminobutyraldehyde:NAD+ oxidoreductase, EC 1.2.1.3, 1.1.1.70
   H2O + NADP + 4-Aminobutanal -> 2 H+ + NADPH + GABA  (cytosol)
   Genes: BPNJPA_01710 or BPNJPA_01715 or BPNJPA_14555

6. Tryptamine:oxygen oxidoreductase(deaminating)(flavin-containing), EC 1.4.3.4, 1.4.3.9
   H2O + O2 + Tryptamine -> H2O2 + NH3 + Indoleacetaldehyde  (cytosol)
   Genes: BPNJPA_00660 or BPNJPA_10130

7. Indole-3-acetaldehyde:NAD+ oxidoreductase, EC 1.2.1.3, 1.1.1.70
   H2O + NAD + Indoleacetaldehyde <-> 2 H+ + NADH + Indoleacetate  (cytosol)
   Genes: BPNJPA_01710 or BPNJPA_01715 or BPNJPA_14555

8. Tyramine:oxygen oxidoreductase(deaminating)(flavin-containing), EC 1.4.3.4, 1.4.3.9
   H2O + O2 + Tyramine -> H2O2 + NH3 + 4-Hydroxyphenylacetaldehyde  (cytosol)
   Genes: BPNJPA_00660 or BPNJPA_10130

9. Aminoacetone:oxygen oxidoreductase(deaminating)(flavin-containing), EC 1.4.3.4, 1.4.3.9
   H2O + O2 + Aminoacetone -> H2O2 + NH3 + 2-Oxopropanal  (cytosol)
   Genes: BPNJPA_00660 or BPNJPA_10130

10. ALDEHYDE DEHYDROGENASE, EC 1.2.1.3, 1.1.1.70
   H2O + NAD + 2-Oxopropanal -> Pyruvate + 2 H+ + NADH  (cytosol)
   Genes: BPNJPA_01710 or BPNJPA_01715 or BPNJPA_14555

11. 4-[(1R)-2-Amino-1-hydroxyethyl]-1,2-benzenediol:oxygen oxidoreductase(deaminating)(flavin-containing), EC 1.4.3.4, 1.4.3.9
   H2O + O2 + Arterenol -> H2O2 + NH3 + 3,4-Dihydroxymandelaldehyde  (cytosol)
   Genes: BPNJPA_00660 or BPNJPA_10130

12. 3,4-Dihydroxymandelaldehyde:NAD+ oxidoreductase, EC 1.2.1.3, 1.1.1.70
   H2O + NAD + 3,4-Dihydroxymandelaldehyde <-> 2 H+ + NADH + Dihydroxymandelic acid  (cytosol)
   Genes: BPNJPA_01710 or BPNJPA_01715 or BPNJPA_14555

13. 4-aminobutanal:NAD+ 1-oxidoreductase, EC 1.2.1.3, 1.1.1.70
   H2O + NAD + 4-Aminobutanal -> 2 H+ + NADH + GABA  (cytosol)
   Genes: BPNJPA_01710 or BPNJPA_01715 or BPNJPA_14555

14. Phenethylamine:oxygen oxidoreductase (deaminating), EC 1.4.3.4, 1.4.3.9
   H2O + O2 + Phenethylamine -> H2O2 + NH3 + alpha-Tolualdehyde  (cytosol)
   Genes: BPNJPA_00660 or BPNJPA_10130

15. 5-Hydroxytryptamine:oxygen oxidoreductase(deaminating)(flavin-containing), EC 1.4.3.4, 1.4.3.9
   H2O + O2 + Serotonin -> H2O2 + NH3 + 5-Hydroxyindoleacetaldehyde  (cytosol)
   Genes: BPNJPA_00660 or BPNJPA_10130

16. 5-Hydroxyindoleacetaldehyde:NAD+ oxidoreductase, EC 1.2.1.3, 1.1.1.70
   H2O + NAD + 5-Hydroxyindoleacetaldehyde <-> 2 H+ + NADH + 5-Hydroxyindoleacetate  (cytosol)
   Genes: BPNJPA_01710 or BPNJPA_01715 or BPNJPA_14555

17. 4-[(1R)-1-Hydroxy-2-(methylamino)ethyl]-1,2-benzenediol:oxygen oxidoreductase(deaminating)(flavin-containing), EC 1.4.3.4, 1.4.3.9
   H2O + O2 + L-Adrenaline -> H2O2 + 3,4-Dihydroxymandelaldehyde + Methanamine  (cytosol)
   Genes: BPNJPA_00660 or BPNJPA_10130

18. 2-Propyn-1-al:NAD+ oxidoreductase, EC 1.2.1.3, 1.1.1.70
   H2O + NAD + 2-Propyn-1-al <-> 2 H+ + NADH + Propynoate  (cytosol)
   Genes: BPNJPA_01710 or BPNJPA_01715 or BPNJPA_14555

19. D-Glucuronolactone:NAD+ oxidoreductase, EC 1.2.1.3, 1.1.1.70
   2 H2O + NAD + Glucurone -> 3 H+ + NADH + D-Glucarate  (cytosol)
   Genes: BPNJPA_01710 or BPNJPA_01715 or BPNJPA_14555

20. 4-Trimethylammoniobutanal:NAD+ 1-oxidoreductase, EC 1.2.1.3, 1.1.1.70
   H2O + NAD + 4-Trimethylammoniobutanal <-> 2 H+ + NADH + gamma-butyrobetaine  (cytosol)
   Genes: BPNJPA_01710 or BPNJPA_01715 or BPNJPA_14555

21. (S)-Methylmalonate semialdehyde:NAD+ oxidoreductase, EC 1.2.1.3, 1.1.1.70
   H2O + NAD + 3-Oxo-2-methylpropanoate <-> 2 H+ + NADH + Methylmalonate  (cytosol)
   Genes: BPNJPA_01710 or BPNJPA_01715 or BPNJPA_14555

22. N-Acetylputrescine:oxygen oxidoreductase(deaminating)(flavin-containing), EC 1.4.3.4, 1.4.3.9
   H2O + O2 + N-Acetylputrescine -> H2O2 + NH3 + N4-Acetylaminobutanal  (cytosol)
   Genes: BPNJPA_00660 or BPNJPA_10130

23. N4-Acetylaminobutanal:NAD+ oxidoreductase, EC 1.2.1.3, 1.1.1.70
   H2O + NAD + N4-Acetylaminobutanal <-> 2 H+ + NADH + 4-Acetamidobutanoate  (cytosol)
   Genes: BPNJPA_01710 or BPNJPA_01715 or BPNJPA_14555

24. Imidazole acetaldehyde:NAD+ oxidoreductase, EC 1.2.1.3, 1.1.1.70
   H2O + NAD + Imidazole acetaldehyde <-> 2 H+ + NADH + 4-Imidazoleacetate  (cytosol)
   Genes: BPNJPA_01710 or BPNJPA_01715 or BPNJPA_14555

25. 4-(2-Aminoethyl)-1,2-benzenediol:oxygen oxidoreductase(deaminating)(flavin-containing), EC 1.4.3.4, 1.4.3.9
   H2O + O2 + Dopamine -> H2O2 + NH3 + Protocatechuatealdehyde  (cytosol)
   Genes: BPNJPA_00660 or BPNJPA_10130

26. 3,4-Dihydroxyphenylacetaldehyde:NAD+ oxidoreductase, EC 1.2.1.3, 1.1.1.70
   H2O + NAD + Protocatechuatealdehyde <-> 2 H+ + NADH + Homoprotocatechuate  (cytosol)
   Genes: BPNJPA_01710 or BPNJPA_01715 or BPNJPA_14555

27. 3alpha,7alpha-Dihydroxy-5beta-cholestan-26-al:NAD+ oxidoreductase, EC 1.2.1.3, 1.1.1.70
   H2O + NAD + 3alpha,7alpha-Dihydroxy-5beta-cholestan-26-al <-> 2 H+ + NADH + 3alpha,7alpha-Dihydroxy-5beta-cholestanate  (cytosol)
   Genes: BPNJPA_01710 or BPNJPA_01715 or BPNJPA_14555

28. N-Methylhistamine:oxygen oxidoreductase (deaminating) (copper-containing), EC 1.4.3.4, 1.4.3.9
   H2O + O2 + 3-Methylhistamine -> H2O2 + NH3 + Methylimidazoleacetaldehyde  (cytosol)
   Genes: BPNJPA_00660 or BPNJPA_10130

29. 3-Methoxytyramine:oxygen oxidoreductase (deaminating) (copper-containing), EC 1.4.3.4, 1.4.3.9
   H2O + O2 + 3-Methoxytyramine -> H2O2 + NH3 + 3-Methoxy-4-hydroxyphenylacetaldehyde  (cytosol)
   Genes: BPNJPA_00660 or BPNJPA_10130

30. L-Normetanephrine:oxygen oxidoreductase (deaminating) (copper-containing), EC 1.4.3.4, 1.4.3.9
   H2O + O2 + L-Normetanephrine -> H2O2 + NH3 + 3-Methoxy-4-hydroxyphenylglycolaldehyde  (cytosol)
   Genes: BPNJPA_00660 or BPNJPA_10130

31. 3-Methoxy-4-hydroxyphenylglycolaldehyde:NAD+ oxidoreductase, EC 1.2.1.3, 1.1.1.70
   H2O + NAD + 3-Methoxy-4-hydroxyphenylglycolaldehyde <-> 2 H+ + NADH + Vanillylmandelic acid  (cytosol)
   Genes: BPNJPA_01710 or BPNJPA_01715 or BPNJPA_14555

32. L-Metanephrine:oxygen oxidoreductase (deaminating) (flavin-containing), EC 1.4.3.4, 1.4.3.9
   H2O + O2 + L-Metanephrine -> H2O2 + Methanamine + 3-Methoxy-4-hydroxyphenylglycolaldehyde  (cytosol)
   Genes: BPNJPA_00660 or BPNJPA_10130

33. 3-Hydroxykynurenamine:oxygen oxidoreductase(deaminating)(flavin-containing), EC 1.4.3.4, 1.4.3.9
   O2 + 3-Hydroxykynurenamine -> H2O2 + NH3 + Quinoline-4,8-diol  (cytosol)
   Genes: BPNJPA_00660 or BPNJPA_10130

34. 5-Hydroxykynurenamine:oxygen oxidoreductase(deaminating)(flavin-containing), EC 1.4.3.4, 1.4.3.9
   O2 + 5-Hydroxykynurenamine -> H2O2 + NH3 + Quinoline-4,6-diol  (cytosol)
   Genes: BPNJPA_00660 or BPNJPA_10130

35. Chloroacetaldehyde:NAD+ oxidoreductase, EC 1.2.1.3, 1.1.1.70
   H2O + NAD + 2-Chloroethanal <-> 2 H+ + NADH + Chloroacetic acid  (cytosol)
   Genes: BPNJPA_01710 or BPNJPA_01715 or BPNJPA_14555

36. Aldehyde:NAD+ oxidoreductase, EC 1.2.1.3, 1.1.1.70
   H2O + NAD + Perillaldehyde <-> 2 H+ + NADH + Perillic acid  (cytosol)
   Genes: BPNJPA_01710 or BPNJPA_01715 or BPNJPA_14555

37. 1-octanal dehydrogenase (NAD+), EC 1.2.1.3, 1.1.1.70
   H2O + NAD + octanal <-> 2 H+ + NADH + octanoate  (cytosol)
   Genes: BPNJPA_01710 or BPNJPA_01715 or BPNJPA_14555

38. fatty aldehyde dehydrogenase, EC 1.2.1.3, 1.1.1.70
   H2O + NAD + 1-Octanal <-> 2 H+ + NADH + octanoate  (cytosol)
   Genes: BPNJPA_01710 or BPNJPA_01715 or BPNJPA_14555

39. didemethylcitalopram:oxygen oxidoreductase(deaminating)(flavin-containing), EC 1.4.3.4, 1.4.3.9
   H2O + O2 + Didemethylcitalopram -> H2O2 + NH3 + Citalopram aldehyde  (cytosol)
   Genes: BPNJPA_00660 or BPNJPA_10130

40. Citalopram:oxygen oxidoreductase(deaminating)(flavin-containing), EC 1.4.3.4, 1.4.3.9
   H2O + O2 + Citalopram -> H2O2 + Citalopram aldehyde + (CH3)2NH  (cytosol)
   Genes: BPNJPA_00660 or BPNJPA_10130

41. Demethylcitalopram:oxygen oxidoreductase(deaminating)(flavin-containing), EC 1.4.3.4, 1.4.3.9
   H2O + O2 + Demethylcitalopram -> H2O2 + Methanamine + Citalopram aldehyde  (cytosol)
   Genes: BPNJPA_00660 or BPNJPA_10130

42. aldehyde dehydrogenase, putative / antiquitin, putative, EC 1.2.1.3, 1.1.1.70
   H2O + NADP + Acetaldehyde -> 2 H+ + NADPH + Acetate  (cytosol)
   Genes: BPNJPA_01710 or BPNJPA_01715 or BPNJPA_14555

43. 3-Butyn-1-al:NAD+ oxidoreductase, EC 1.2.1.3, 1.1.1.70
   H2O + NAD + 3-Butyn-1-al <-> 2 H+ + NADH + 3-Butynoate  (cytosol)
   Genes: BPNJPA_01710 or BPNJPA_01715 or BPNJPA_14555

Subsystem: aromatic biogenic amine degradation (bacteria)